Drug metabolism - cytochrome P450 in Lactobacillus delbrueckii subsp. lactis
Subsystem of Lactobacillus delbrueckii subsp. lactis strain CNRZ333 (Tjmoutinho/Lactobacillus), a genome-scale metabolic model of Lactobacillus delbrueckii subsp. lactis. It holds 3 reactions and 2 genes.
The model file names no subsystems; reactions are grouped by the subsystem or pathway that their identifiers have in BiGG, VMH, KEGG or MetaCyc, so a group may be only a fragment of its pathway.

reaction | equation | compartment | EC | gene rule | PMID
4-hydroxy-5-phenyltetrahydro-1,3-oxazin-2-one:NAD+ oxidoreductase | NAD + 4-Hydroxy-5-phenyltetrahydro-1,3-oxazin-2-one <-> NADH + H+ + 5-Phenyl-1,3-oxazinane-2,4-dione | cytosol | 1.1.1.1 | 29397_._9_._peg_._2023 or 29397_._9_._peg_._2076 | -
alcophosphamide:NAD+ oxidoreductase | NADH + H+ + Aldophosphamide <-> NAD + Alcophosphamide | cytosol | 1.1.1.1 | 29397_._9_._peg_._2023 or 29397_._9_._peg_._2076 | -
2-phenyl-1,3-propanediol monocarbamate:NAD+ oxidoreductase | NAD + 2-Phenyl-1,3-propanediol monocarbamate <-> NADH + H+ + 3-Carbamoyl-2-phenylpropionaldehyde | cytosol | 1.1.1.1 | 29397_._9_._peg_._2023 or 29397_._9_._peg_._2076 | -